A KEGG organism pathway
Organism: Escherichia coli UMNK88 (ETEC, porcine) (Prokaryotes > Bacteria > Enterobacteria > Escherichia)
Derived from the reference map by orthology, which does not show that the pathway is active here.

## Reaction sequence 1
(1) GTP => 2,5-Diamino-6-(5-phospho-D-ribosylamino)pyrimidin-4(3H)-one. GTP + 4 H2O <=> Formate + 2,5-Diamino-6-(5-phospho-D-ribosylamino)pyrimidin-4(3H)-one + 2 Orthophosphate (R00425, EC 3.5.4.25). Catalysed by GTP cyclohydrolase II: ribA (UMNK88_1608).
(2) 2,5-Diamino-6-(5-phospho-D-ribosylamino)pyrimidin-4(3H)-one => 5-Amino-6-(5'-phosphoribosylamino)uracil. 2,5-Diamino-6-(5-phospho-D-ribosylamino)pyrimidin-4(3H)-one + H2O <=> 5-Amino-6-(5'-phosphoribosylamino)uracil + Ammonia (R03459, EC 3.5.4.26). Catalysed by diaminohydroxyphosphoribosylaminopyrimidine deaminase / 5-amino-6-(5-phosphoribosylamino)uracil reductase: ribD (UMNK88_464).
(3) 5-Amino-6-(5'-phosphoribosylamino)uracil => 5-Amino-6-(5'-phospho-D-ribitylamino)uracil. 5-Amino-6-(5'-phospho-D-ribitylamino)uracil + NADP+ <=> 5-Amino-6-(5'-phosphoribosylamino)uracil + NADPH + H+ (R03458, EC 1.1.1.193). Catalysed by diaminohydroxyphosphoribosylaminopyrimidine deaminase / 5-amino-6-(5-phosphoribosylamino)uracil reductase: ribD.
(4) 5-Amino-6-(5'-phospho-D-ribitylamino)uracil => 5-Amino-6-(1-D-ribitylamino)uracil. 5-Amino-6-(5'-phospho-D-ribitylamino)uracil + H2O <=> 5-Amino-6-(1-D-ribitylamino)uracil + Orthophosphate (R07280, EC 3.1.3.104). Catalysed by FMN hydrolase / 5-amino-6-(5-phospho-D-ribitylamino)uracil phosphatase: UMNK88_885; FMN hydrolase / 5-amino-6-(5-phospho-D-ribitylamino)uracil phosphatase: UMNK88_4624.
(5) New starting compound: D-Ribulose 5-phosphate => L-3,4-Dihydroxybutan-2-one 4-phosphate. D-Ribulose 5-phosphate <=> L-3,4-Dihydroxybutan-2-one 4-phosphate + Formate (R07281, EC 4.1.99.12). Catalysed by 3,4-dihydroxy 2-butanone 4-phosphate synthase: ribB (UMNK88_3794).
(6) 5-Amino-6-(1-D-ribitylamino)uracil + L-3,4-Dihydroxybutan-2-one 4-phosphate => 6,7-Dimethyl-8-(D-ribityl)lumazine. 5-Amino-6-(1-D-ribitylamino)uracil + L-3,4-Dihydroxybutan-2-one 4-phosphate <=> 6,7-Dimethyl-8-(D-ribityl)lumazine + 2 H2O + Orthophosphate (R04457, EC 2.5.1.78). Catalysed by 6,7-dimethyl-8-ribityllumazine synthase: ribH (UMNK88_465).
(7) 6,7-Dimethyl-8-(D-ribityl)lumazine => Riboflavin. 2 6,7-Dimethyl-8-(D-ribityl)lumazine <=> Riboflavin + 5-Amino-6-(1-D-ribitylamino)uracil (R00066, EC 2.5.1.9). Catalysed by riboflavin synthase: ribE (UMNK88_2124).
(8) Riboflavin => FMN. ATP + Riboflavin <=> ADP + FMN (R00549, EC 2.7.1.26). Catalysed by riboflavin kinase / FMN adenylyltransferase: ribF (UMNK88_23).
(9) FMN => FAD. ATP + FMN <=> Diphosphate + FAD (R00161, EC 2.7.7.2). Catalysed by riboflavin kinase / FMN adenylyltransferase: ribF.

## Further reactions
FMN => Riboflavin. FMN + H2O <=> Riboflavin + Orthophosphate (R00548, EC 3.1.3.102, 3.1.3.2). Catalysed by 4-phytase / acid phosphatase: UMNK88_1135; acid phosphatase (class B): UMNK88_4913; FMN hydrolase / 5-amino-6-(5-phospho-D-ribitylamino)uracil phosphatase: UMNK88_885; FMN hydrolase / 5-amino-6-(5-phospho-D-ribitylamino)uracil phosphatase: UMNK88_4624.
Riboflavin => Reduced riboflavin. Reduced riboflavin + NADP+ <=> Riboflavin + NADPH + H+ (R05707, EC 1.5.1.41). Catalysed by NAD(P)H-flavin reductase: UMNK88_4672.
FMN => Reduced FMN. Reduced FMN + NAD+ <=> FMN + NADH + H+ (R05705, EC 1.5.1.41). Catalysed by NAD(P)H-flavin reductase: UMNK88_4672.
Dimethylallyl phosphate + Reduced FMN => Prenylated FMNH2. Dimethylallyl phosphate + Reduced FMN <=> Prenylated FMNH2 + Orthophosphate (R11225, EC 2.5.1.129). Catalysed by flavin prenyltransferase: UMNK88_2862.
FMN => Reduced FMN. Reduced FMN + NADP+ <=> FMN + NADPH + H+ (R05706, EC 1.5.1.38). Catalysed by FMN reductase: UMNK88_1092.
Riboflavin => Reduced riboflavin. Reduced riboflavin + NAD+ <=> Riboflavin + NADH + H+ (R09750, EC 1.5.1.41). Catalysed by NAD(P)H-flavin reductase: UMNK88_4672.
Dimethylallyl diphosphate => Dimethylallyl phosphate. Dimethylallyl diphosphate + H2O <=> Dimethylallyl phosphate + Orthophosphate (R12896, EC 3.6.1.-). Catalysed by ADP-ribose diphosphatase: UMNK88_3787; phosphatase NudJ: UMNK88_1466.
Prenol => Dimethylallyl phosphate. Prenol + ATP <=> Dimethylallyl phosphate + ADP (R12897, EC 2.7.1.-). Catalysed by hydroxyethylthiazole kinase: thiM (UMNK88_2647).

This pathway is Riboflavin metabolism - Escherichia coli UMNK88 (ETEC, porcine).
KEGG pathway eun00740
Class: Metabolism > Metabolism of cofactors and vitamins

## Modules complete in this genome
Riboflavin biosynthesis, plants and bacteria, GTP => riboflavin/FMN/FAD (M00125)
